# Metabolic pathways - Fuscovulum ytuae (part 4 of 8)
KEGG pathway fyt01100
Organism: Fuscovulum ytuae (Prokaryotes > Bacteria > Alphaproteobacteria > Fuscovulum)
Derived from the reference map by orthology, which does not show that the pathway is active here.
Only part of this genome's gene assignments is listed here.

## Histidine biosynthesis, PRPP => histidine (module M00026, partly present)
(4) 5-(5-Phospho-D-ribosylaminoformimino)-1-(5-phosphoribosyl)-imidazole-4-carboxamide <=> N-(5'-Phospho-D-1'-ribulosylformimino)-5-amino-1-(5''-phospho-D-ribosyl)-4-imidazolecarboxamide (R04640, EC 5.3.1.16). Catalysed by phosphoribosylformimino-5-aminoimidazole carboxamide ribotide isomerase: hisA (QF092_07815).
(5) N-(5'-Phospho-D-1'-ribulosylformimino)-5-amino-1-(5''-phospho-D-ribosyl)-4-imidazolecarboxamide <=> D-erythro-1-(Imidazol-4-yl)glycerol 3-phosphate. N-(5'-Phospho-D-1'-ribulosylformimino)-5-amino-1-(5''-phospho-D-ribosyl)-4-imidazolecarboxamide + L-Glutamine <=> D-erythro-1-(Imidazol-4-yl)glycerol 3-phosphate + 1-(5'-Phosphoribosyl)-5-amino-4-imidazolecarboxamide + L-Glutamate (R04558, EC 4.3.2.10). Catalysed by imidazole glycerol-phosphate synthase subunit HisF: hisF (QF092_07825), QF092_14300; imidazole glycerol-phosphate synthase subunit HisH: hisH (QF092_07800), hisH (QF092_14280), hisH (QF092_14290).
(6) D-erythro-1-(Imidazol-4-yl)glycerol 3-phosphate <=> 3-(Imidazol-4-yl)-2-oxopropyl phosphate. D-erythro-1-(Imidazol-4-yl)glycerol 3-phosphate <=> 3-(Imidazol-4-yl)-2-oxopropyl phosphate + H2O (R03457, EC 4.2.1.19). Catalysed by imidazoleglycerol-phosphate dehydratase: hisB (QF092_07795).
(7) 3-(Imidazol-4-yl)-2-oxopropyl phosphate <=> L-Histidinol phosphate. L-Histidinol phosphate + 2-Oxoglutarate <=> 3-(Imidazol-4-yl)-2-oxopropyl phosphate + L-Glutamate (R03243, EC 2.6.1.9). Catalysed by histidinol-phosphate aminotransferase: QF092_05430, hisC.
(8) L-Histidinol phosphate <=> L-Histidinol. Reaction R03013.
(9) L-Histidinol <=> L-Histidinal. L-Histidinol + NAD+ <=> L-Histidinal + NADH + H+ (R03012, EC 1.1.1.23). Catalysed by histidinol dehydrogenase: hisD (QF092_17620).
(10) L-Histidinal <=> L-Histidine. L-Histidinal + H2O + NAD+ <=> L-Histidine + NADH + H+ (R01163, EC 1.1.1.23). Catalysed by histidinol dehydrogenase: hisD.

## KDO2-lipid A biosynthesis, Raetz pathway, LpxL-LpxM type (module M00060, partly present)
(1) UDP-N-acetyl-alpha-D-glucosamine <=> UDP-3-O-(3-hydroxytetradecanoyl)-N-acetylglucosamine. (3R)-3-Hydroxytetradecanoyl-[acyl-carrier protein] + UDP-N-acetyl-alpha-D-glucosamine <=> Acyl-carrier protein + UDP-3-O-(3-hydroxytetradecanoyl)-N-acetylglucosamine (R04567, EC 2.3.1.129). Catalysed by UDP-N-acetylglucosamine acyltransferase: lpxA (QF092_02440).
(2) UDP-3-O-(3-hydroxytetradecanoyl)-N-acetylglucosamine <=> UDP-3-O-(3-hydroxytetradecanoyl)-D-glucosamine. UDP-3-O-(3-hydroxytetradecanoyl)-N-acetylglucosamine + H2O <=> UDP-3-O-(3-hydroxytetradecanoyl)-D-glucosamine + Acetate (R04587, EC 3.5.1.108). Catalysed by UDP-3-O-[3-hydroxymyristoyl] N-acetylglucosamine deacetylase: lpxC (QF092_00065).
(3) UDP-3-O-(3-hydroxytetradecanoyl)-D-glucosamine <=> UDP-2,3-bis(3-hydroxytetradecanoyl)glucosamine. UDP-3-O-(3-hydroxytetradecanoyl)-D-glucosamine + (3R)-3-Hydroxytetradecanoyl-[acyl-carrier protein] <=> UDP-2,3-bis(3-hydroxytetradecanoyl)glucosamine + Acyl-carrier protein (R04550, EC 2.3.1.191). Catalysed by UDP-3-O-[3-hydroxymyristoyl] glucosamine N-acyltransferase: QF092_04460.
(4) UDP-2,3-bis(3-hydroxytetradecanoyl)glucosamine <=> Lipid X. UDP-2,3-bis(3-hydroxytetradecanoyl)glucosamine + H2O <=> UMP + Lipid X (R04549, EC 3.6.1.54). Catalysed by UDP-2,3-diacylglucosamine hydrolase: lpxI (QF092_02445).
(5) UDP-2,3-bis(3-hydroxytetradecanoyl)glucosamine + Lipid X <=> Lipid A disaccharide. UDP-2,3-bis(3-hydroxytetradecanoyl)glucosamine + Lipid X <=> UDP + Lipid A disaccharide (R04606, EC 2.4.1.182). Catalysed by lipid-A-disaccharide synthase: lpxB (QF092_02450).
(6) Lipid A disaccharide <=> 2,3,2'3'-Tetrakis(3-hydroxytetradecanoyl)-D-glucosaminyl-1,6-beta-D-glucosamine 1,4'-bisphosphate. ATP + Lipid A disaccharide <=> ADP + 2,3,2'3'-Tetrakis(3-hydroxytetradecanoyl)-D-glucosaminyl-1,6-beta-D-glucosamine 1,4'-bisphosphate (R04657, EC 2.7.1.130). Catalysed by tetraacyldisaccharide 4'-kinase: lpxK (QF092_13070).
(7) 2,3,2'3'-Tetrakis(3-hydroxytetradecanoyl)-D-glucosaminyl-1,6-beta-D-glucosamine 1,4'-bisphosphate <=> 3-Deoxy-D-manno-octulosonyl-lipid IV(A). 2,3,2'3'-Tetrakis(3-hydroxytetradecanoyl)-D-glucosaminyl-1,6-beta-D-glucosamine 1,4'-bisphosphate + CMP-3-deoxy-D-manno-octulosonate <=> 3-Deoxy-D-manno-octulosonyl-lipid IV(A) + CMP (R04658, EC 2.4.99.12). Catalysed by 3-deoxy-D-manno-octulosonic-acid transferase: QF092_07035, QF092_13065.
(8) 3-Deoxy-D-manno-octulosonyl-lipid IV(A) <=> KDO2-lipid IVA. 3-Deoxy-D-manno-octulosonyl-lipid IV(A) + CMP-3-deoxy-D-manno-octulosonate <=> KDO2-lipid IVA + CMP (R05074, EC 2.4.99.13). Catalysed by 3-deoxy-D-manno-octulosonic-acid transferase: QF092_07035, QF092_13065.
(9) KDO2-lipid IVA <=> Lauroyl-KDO2-lipid IV(A). Dodecanoyl-[acyl-carrier protein] + KDO2-lipid IVA <=> Lauroyl-KDO2-lipid IV(A) + Acyl-carrier protein (R05146, EC 2.3.1.241). Catalysed by Kdo2-lipid IVA lauroyltransferase/acyltransferase: QF092_07040.
(10) Lauroyl-KDO2-lipid IV(A) <=> KDO2-lipid A. Reaction R05075.

## Cobalamin biosynthesis, cobyrinate a,c-diamide => cobalamin (module M00122, partly present)
(1) Cob(II)yrinate a,c diamide <=> Adenosyl cobyrinate a,c diamide. 2 ATP + 2 Cob(II)yrinate a,c diamide + [Reduced NADPH---hemoprotein reductase] <=> 2 Triphosphate + 2 Adenosyl cobyrinate a,c diamide + [Oxidized NADPH---hemoprotein reductase] (R12184, EC 2.5.1.17). Catalysed by cob(I)alamin adenosyltransferase: QF092_15490; cob(I)alamin adenosyltransferase: cobO (QF092_10085).
(2) Adenosyl cobyrinate a,c diamide <=> Adenosyl cobyrinate hexaamide. Adenosyl cobyrinate a,c diamide + 4 L-Glutamine + 4 ATP + 4 H2O <=> Adenosyl cobyrinate hexaamide + 4 L-Glutamate + 4 Orthophosphate + 4 ADP (R05225, EC 6.3.5.10). Catalysed by adenosylcobyric acid synthase: QF092_10080.
(3) Adenosyl cobyrinate hexaamide <=> Adenosyl cobinamide. ATP + Adenosyl cobyrinate hexaamide + (R)-1-Aminopropan-2-ol <=> ADP + Orthophosphate + Adenosyl cobinamide (R07302, EC 6.3.1.10). Catalysed by adenosylcobinamide-phosphate synthase: cbiB (QF092_10525).
(4) Adenosyl cobinamide <=> Adenosyl cobinamide phosphate. Adenosyl cobinamide + ATP <=> Adenosyl cobinamide phosphate + ADP (R05221, EC 2.7.1.156). Catalysed by adenosylcobinamide kinase / adenosylcobinamide-phosphate guanylyltransferase: cobU (QF092_09510). Alternatively: Adenosyl cobinamide + GTP <=> Adenosyl cobinamide phosphate + GDP (R06558, EC 2.7.1.156). Catalysed by adenosylcobinamide kinase / adenosylcobinamide-phosphate guanylyltransferase: cobU.
Alternative to steps 3-4: Adenosyl cobyrinate hexaamide <=> Adenosyl cobinamide phosphate. Adenosyl cobyrinate hexaamide + D-1-Aminopropan-2-ol O-phosphate + ATP <=> Adenosyl cobinamide phosphate + ADP + Orthophosphate (R06529, EC 6.3.1.10). Catalysed by adenosylcobinamide-phosphate synthase: cbiB.
(5) Adenosyl cobinamide phosphate <=> Adenosine-GDP-cobinamide. Adenosyl cobinamide phosphate + GTP <=> Adenosine-GDP-cobinamide + Diphosphate (R05222, EC 2.7.7.62). Catalysed by adenosylcobinamide kinase / adenosylcobinamide-phosphate guanylyltransferase: cobU.
(6) New starting compound: Dimethylbenzimidazole <=> N1-(5-Phospho-alpha-D-ribosyl)-5,6-dimethylbenzimidazole. Nicotinate D-ribonucleotide + Dimethylbenzimidazole <=> Nicotinate + N1-(5-Phospho-alpha-D-ribosyl)-5,6-dimethylbenzimidazole + H+ (R04148, EC 2.4.2.21). Catalysed by nicotinate-nucleotide--dimethylbenzimidazole phosphoribosyltransferase: cobT (QF092_07895).
(7) N1-(5-Phospho-alpha-D-ribosyl)-5,6-dimethylbenzimidazole <=> alpha-Ribazole. Reaction R04594.
(8) Adenosine-GDP-cobinamide + alpha-Ribazole <=> Cobamide coenzyme. Cobamide coenzyme + GMP <=> Adenosine-GDP-cobinamide + alpha-Ribazole (R05223, EC 2.7.8.26). Catalysed by adenosylcobinamide-GDP ribazoletransferase: cobS (QF092_07900).

## Riboflavin biosynthesis, plants and bacteria, GTP => riboflavin/FMN/FAD (module M00125, partly present)
(1) GTP <=> 2,5-Diamino-6-(5-phospho-D-ribosylamino)pyrimidin-4(3H)-one. GTP + 4 H2O <=> Formate + 2,5-Diamino-6-(5-phospho-D-ribosylamino)pyrimidin-4(3H)-one + 2 Orthophosphate (R00425, EC 3.5.4.25). Catalysed by GTP cyclohydrolase II: ribA (QF092_13775); 3,4-dihydroxy 2-butanone 4-phosphate synthase / GTP cyclohydrolase II: ribB (QF092_01400).
(2) 2,5-Diamino-6-(5-phospho-D-ribosylamino)pyrimidin-4(3H)-one <=> 5-Amino-6-(5'-phosphoribosylamino)uracil. 2,5-Diamino-6-(5-phospho-D-ribosylamino)pyrimidin-4(3H)-one + H2O <=> 5-Amino-6-(5'-phosphoribosylamino)uracil + Ammonia (R03459, EC 3.5.4.26). Catalysed by diaminohydroxyphosphoribosylaminopyrimidine deaminase / 5-amino-6-(5-phosphoribosylamino)uracil reductase: ribD (QF092_08505).
(3) 5-Amino-6-(5'-phosphoribosylamino)uracil <=> 5-Amino-6-(5'-phospho-D-ribitylamino)uracil. 5-Amino-6-(5'-phospho-D-ribitylamino)uracil + NADP+ <=> 5-Amino-6-(5'-phosphoribosylamino)uracil + NADPH + H+ (R03458, EC 1.1.1.193). Catalysed by diaminohydroxyphosphoribosylaminopyrimidine deaminase / 5-amino-6-(5-phosphoribosylamino)uracil reductase: ribD.
(4) 5-Amino-6-(5'-phospho-D-ribitylamino)uracil <=> 5-Amino-6-(1-D-ribitylamino)uracil. Reaction R07280.
(5) New starting compound: D-Ribulose 5-phosphate <=> L-3,4-Dihydroxybutan-2-one 4-phosphate. D-Ribulose 5-phosphate <=> L-3,4-Dihydroxybutan-2-one 4-phosphate + Formate (R07281, EC 4.1.99.12). Catalysed by 3,4-dihydroxy 2-butanone 4-phosphate synthase / GTP cyclohydrolase II: ribB.
(6) 5-Amino-6-(1-D-ribitylamino)uracil + L-3,4-Dihydroxybutan-2-one 4-phosphate <=> 6,7-Dimethyl-8-(D-ribityl)lumazine. 5-Amino-6-(1-D-ribitylamino)uracil + L-3,4-Dihydroxybutan-2-one 4-phosphate <=> 6,7-Dimethyl-8-(D-ribityl)lumazine + 2 H2O + Orthophosphate (R04457, EC 2.5.1.78). Catalysed by 6,7-dimethyl-8-ribityllumazine synthase: QF092_01405.
(7) 6,7-Dimethyl-8-(D-ribityl)lumazine <=> Riboflavin. 2 6,7-Dimethyl-8-(D-ribityl)lumazine <=> Riboflavin + 5-Amino-6-(1-D-ribitylamino)uracil (R00066, EC 2.5.1.9). Catalysed by riboflavin synthase: QF092_01390.
(8) Riboflavin <=> FMN. ATP + Riboflavin <=> ADP + FMN (R00549, EC 2.7.1.26). Catalysed by riboflavin kinase / FMN adenylyltransferase: QF092_09860.
(9) FMN <=> FAD. ATP + FMN <=> Diphosphate + FAD (R00161, EC 2.7.7.2). Catalysed by riboflavin kinase / FMN adenylyltransferase: QF092_09860.

## Formaldehyde assimilation, serine pathway (module M00346, partly present)
(1) Glycine <=> L-Serine. Reaction R00945 (QF092_11725, glyA), as in step 1 of module M00140.
(2) L-Serine <=> Hydroxypyruvate. L-Serine + Glyoxylate <=> Hydroxypyruvate + Glycine (R00588, EC 2.6.1.45). Catalysed by alanine-glyoxylate transaminase / serine-glyoxylate transaminase / serine-pyruvate transaminase: QF092_06515, QF092_10360, QF092_14525.
(3) Hydroxypyruvate <=> D-Glycerate. D-Glycerate + NAD+ <=> Hydroxypyruvate + NADH + H+ (R01388, EC 1.1.1.26, 1.1.1.81). Catalysed by glyoxylate reductase: QF092_07960; glyoxylate/hydroxypyruvate reductase: QF092_18170.
(4) D-Glycerate <=> 2-Phospho-D-glycerate. D-Glycerate + ATP <=> 2-Phospho-D-glycerate + ADP (R08572, EC 2.7.1.165). Catalysed by glycerate 2-kinase: QF092_01480.
(5) 2-Phospho-D-glycerate <=> Phosphoenolpyruvate. Reaction R00658 (eno), as in step 9 of module M00001.
(6) Phosphoenolpyruvate <=> Oxaloacetate. Reaction R00345.
(7) Oxaloacetate <=> (S)-Malate. Reaction R00342 (mdh), as in step 10 of module M00009.
(8) (S)-Malate <=> L-Malyl-CoA. ATP + (S)-Malate + CoA <=> ADP + Orthophosphate + L-Malyl-CoA (R01256, EC 6.2.1.9). Catalysed by malate-CoA ligase subunit alpha: sucD (QF092_14510); malate-CoA ligase subunit beta: QF092_14515.
(9) L-Malyl-CoA <=> Glyoxylate. Reaction R00473 (QF092_14495, QF092_14520), as in step 10 of module M00373.
(10) Glyoxylate <=> Glycine. Reaction R00588 (QF092_06515, QF092_10360, QF092_14525), as in step 2 of module M00346.

## Deoxyribonucleotide biosynthesis, ADP/GDP/CDP/UDP => dATP/dGTP/dCTP/dUTP (module M00053, partly present)
(1) ADP <=> dADP. dADP + Thioredoxin disulfide + H2O <=> Thioredoxin + ADP (R02017, EC 1.17.4.1). Catalysed by ribonucleoside-diphosphate reductase alpha chain: QF092_04945, QF092_10045.
(2) dADP <=> dATP. ATP + dADP <=> ADP + dATP (R01137, EC 2.7.4.6). Catalysed by nucleoside-diphosphate kinase: ndk.
(3) New starting compound: GDP <=> dGDP. dGDP + Thioredoxin disulfide + H2O <=> GDP + Thioredoxin (R02019, EC 1.17.4.1). Catalysed by ribonucleoside-diphosphate reductase alpha chain: QF092_04945, QF092_10045.
(4) dGDP <=> dGTP. ATP + dGDP <=> ADP + dGTP (R01857, EC 2.7.4.6). Catalysed by nucleoside-diphosphate kinase: ndk.
(5) New starting compound: CDP <=> dCDP. dCDP + Thioredoxin disulfide + H2O <=> Thioredoxin + CDP (R02024, EC 1.17.4.1). Catalysed by ribonucleoside-diphosphate reductase alpha chain: QF092_04945, QF092_10045.
(6) dCDP <=> dCTP. ATP + dCDP <=> ADP + dCTP (R02326, EC 2.7.4.6). Catalysed by nucleoside-diphosphate kinase: ndk.
(7) New starting compound: UDP <=> dUDP. dUDP + Thioredoxin disulfide + H2O <=> Thioredoxin + UDP (R02018, EC 1.17.4.1). Catalysed by ribonucleoside-diphosphate reductase alpha chain: QF092_04945, QF092_10045.
(8) dUDP <=> dUTP. ATP + dUDP <=> ADP + dUTP (R02331, EC 2.7.4.6). Catalysed by nucleoside-diphosphate kinase: ndk.

## Pimeloyl-ACP biosynthesis, BioC-BioH pathway, malonyl-ACP => pimeloyl-ACP (module M00572, partly present)
(1) Malonyl-[acyl-carrier protein] <=> Malonyl-[acp] methyl ester. Reaction R09543.
(2) Malonyl-[acp] methyl ester <=> 3-Ketoglutaryl-[acp] methyl ester. Malonyl-[acp] methyl ester + Malonyl-[acyl-carrier protein] <=> 3-Ketoglutaryl-[acp] methyl ester + CO2 + Acyl-carrier protein (R10115, EC 2.3.1.179, 2.3.1.41). Catalysed by 3-oxoacyl-[acyl-carrier-protein] synthase I: fabB; 3-oxoacyl-[acyl-carrier-protein] synthase II: fabF.
(3) 3-Ketoglutaryl-[acp] methyl ester <=> 3-Hydroxyglutaryl-[acp] methyl ester. 3-Ketoglutaryl-[acp] methyl ester + NADPH + H+ <=> 3-Hydroxyglutaryl-[acp] methyl ester + NADP+ (R10116, EC 1.1.1.100). Catalysed by 3-oxoacyl-[acyl-carrier protein] reductase: QF092_03875, fabG, QF092_06090, QF092_06200, QF092_16465, QF092_17810.
(4) 3-Hydroxyglutaryl-[acp] methyl ester <=> Enoylglutaryl-[acp] methyl ester. 3-Hydroxyglutaryl-[acp] methyl ester <=> Enoylglutaryl-[acp] methyl ester + H2O (R10117, EC 4.2.1.59). Catalysed by 3-hydroxyacyl-[acyl-carrier-protein] dehydratase: fabZ.
(5) Enoylglutaryl-[acp] methyl ester <=> Glutaryl-[acp] methyl ester. Enoylglutaryl-[acp] methyl ester + NADPH + H+ <=> Glutaryl-[acp] methyl ester + NADP+ (R10118, EC 1.3.1.10). Catalysed by enoyl-[acyl-carrier protein] reductase I: fabI, QF092_18125.
(6) Glutaryl-[acp] methyl ester <=> 3-Ketopimeloyl-[acp] methyl ester. Glutaryl-[acp] methyl ester + Malonyl-[acyl-carrier protein] <=> 3-Ketopimeloyl-[acp] methyl ester + CO2 + Acyl-carrier protein (R10119, EC 2.3.1.179, 2.3.1.41). Catalysed by 3-oxoacyl-[acyl-carrier-protein] synthase I: fabB; 3-oxoacyl-[acyl-carrier-protein] synthase II: fabF.
(7) 3-Ketopimeloyl-[acp] methyl ester <=> 3-Hydroxypimeloyl-[acp] methyl ester. 3-Ketopimeloyl-[acp] methyl ester + NADPH + H+ <=> 3-Hydroxypimeloyl-[acp] methyl ester + NADP+ (R10120, EC 1.1.1.100). Catalysed by 3-oxoacyl-[acyl-carrier protein] reductase: QF092_03875, fabG, QF092_06090, QF092_06200, QF092_16465, QF092_17810.
(8) 3-Hydroxypimeloyl-[acp] methyl ester <=> Enoylpimeloyl-[acp] methyl ester. 3-Hydroxypimeloyl-[acp] methyl ester <=> Enoylpimeloyl-[acp] methyl ester + H2O (R10121, EC 4.2.1.59). Catalysed by 3-hydroxyacyl-[acyl-carrier-protein] dehydratase: fabZ.
(9) Enoylpimeloyl-[acp] methyl ester <=> Pimeloyl-[acyl-carrier protein] methyl ester. Enoylpimeloyl-[acp] methyl ester + NADPH + H+ <=> Pimeloyl-[acyl-carrier protein] methyl ester + NADP+ (R10122, EC 1.3.1.10). Catalysed by enoyl-[acyl-carrier protein] reductase I: fabI, QF092_18125.
(10) Pimeloyl-[acyl-carrier protein] methyl ester <=> Pimeloyl-[acyl-carrier protein]. Reaction R09725.

## Methionine biosynthesis, aspartate => homoserine => methionine (module M00017, partly present)
(1) L-Aspartate <=> 4-Phospho-L-aspartate. Reaction R00480 (QF092_07300), as in step 1 of module M00016.
(2) 4-Phospho-L-aspartate <=> L-Aspartate 4-semialdehyde. Reaction R02291 (QF092_11165), as in step 2 of module M00016.
(3) L-Aspartate 4-semialdehyde <=> L-Homoserine. L-Homoserine + NAD+ <=> L-Aspartate 4-semialdehyde + NADH + H+ (R01773, EC 1.1.1.3). Catalysed by homoserine dehydrogenase: QF092_08585. Alternatively: L-Homoserine + NADP+ <=> L-Aspartate 4-semialdehyde + NADPH + H+ (R01775, EC 1.1.1.3). Catalysed by homoserine dehydrogenase: QF092_08585.
(4) L-Homoserine <=> O-Succinyl-L-homoserine. Succinyl-CoA + L-Homoserine <=> CoA + O-Succinyl-L-homoserine (R01777, EC 2.3.1.46). Catalysed by homoserine O-succinyltransferase/O-acetyltransferase: metA (QF092_04300).
(5) O-Succinyl-L-homoserine <=> L-Cystathionine. Reaction R03260.
(6) From the product of step 3: L-Homoserine <=> O-Phospho-L-homoserine. Reaction R01771.
(7) O-Phospho-L-homoserine <=> L-Cystathionine. Reaction R13363.
(8) L-Cystathionine <=> L-Homocysteine. L-Cystathionine + H2O <=> L-Homocysteine + Ammonia + Pyruvate (R01286, EC 4.4.1.13). Catalysed by cysteine-S-conjugate beta-lyase: QF092_10370.
(9) L-Homocysteine <=> L-Methionine. 5-Methyltetrahydrofolate + L-Homocysteine <=> Tetrahydrofolate + L-Methionine (R00946, EC 2.1.1.13). Catalysed by 5-methyltetrahydrofolate--homocysteine methyltransferase: QF092_04495, bmt (QF092_07295).

## De novo pyrimidine biosynthesis, glutamine (+ PRPP) => UMP (module M00051, partly present)
(1) L-Glutamine <=> Carbamoyl phosphate. 2 ATP + L-Glutamine + HCO3- + H2O <=> 2 ADP + Orthophosphate + L-Glutamate + Carbamoyl phosphate (R00575, EC 6.3.5.5). Catalysed by carbamoyl-phosphate synthase large subunit: carB (QF092_00750); carbamoyl-phosphate synthase small subunit: carA (QF092_00285).
(2) Carbamoyl phosphate <=> N-Carbamoyl-L-aspartate. Carbamoyl phosphate + L-Aspartate <=> Orthophosphate + N-Carbamoyl-L-aspartate (R01397, EC 2.1.3.2). Catalysed by aspartate carbamoyltransferase catalytic subunit: QF092_16225.
(3) N-Carbamoyl-L-aspartate <=> (S)-Dihydroorotate. (S)-Dihydroorotate + H2O <=> N-Carbamoyl-L-aspartate (R01993, EC 3.5.2.3). Catalysed by dihydroorotase: pyrC (QF092_02210), pyrC (QF092_16210).
(4) (S)-Dihydroorotate <=> Orotate. (S)-Dihydroorotate + Quinone <=> Orotate + Hydroquinone (R01868, EC 1.3.5.2). Catalysed by dihydroorotate dehydrogenase: QF092_18095.
(5) Orotate + 5-Phospho-alpha-D-ribose 1-diphosphate <=> Orotidine 5'-phosphate. Orotidine 5'-phosphate + Diphosphate <=> Orotate + 5-Phospho-alpha-D-ribose 1-diphosphate (R01870, EC 2.4.2.10). Catalysed by orotate phosphoribosyltransferase: QF092_02205.
(6) Orotidine 5'-phosphate <=> UMP. Orotidine 5'-phosphate <=> UMP + CO2 (R00965, EC 4.1.1.23). Catalysed by orotidine-5'-phosphate decarboxylase: pyrF (QF092_12220).

## Pyrimidine deoxyribonucleotide biosynthesis, UDP => dTTP (module M00938, partly present)
(1) UDP <=> dUDP. Reaction R02018 (QF092_04945, QF092_10045), as in step 7 of module M00053.
(2) dUDP <=> dUTP. Reaction R02331 (ndk), as in step 8 of module M00053.
(3) dUTP <=> dUMP. dUTP + H2O <=> dUMP + Diphosphate (R02100, EC 3.6.1.23). Catalysed by dUTP diphosphatase: dut (QF092_09530).
(4) dUMP <=> dTMP. dUMP + 5,10-Methylenetetrahydrofolate <=> Dihydrofolate + dTMP (R02101, EC 2.1.1.45). Catalysed by thymidylate synthase: QF092_08495.
(5) dTMP <=> dTDP. ATP + dTMP <=> ADP + dTDP (R02094, EC 2.7.4.9). Catalysed by dTMP kinase: tmk (QF092_00390).
(6) dTDP <=> dTTP. ATP + dTDP <=> ADP + dTTP (R02093, EC 2.7.4.6). Catalysed by nucleoside-diphosphate kinase: ndk.

## Pyridoxal phosphate biosynthesis, erythrose-4P => pyridoxal-P (module M00124, partly present)
(1) D-Erythrose 4-phosphate <=> 4-Phospho-D-erythronate. Reaction R01825.
(2) 4-Phospho-D-erythronate <=> 2-Oxo-3-hydroxy-4-phosphobutanoate. Reaction R04210.
(3) 2-Oxo-3-hydroxy-4-phosphobutanoate <=> O-Phospho-4-hydroxy-L-threonine. O-Phospho-4-hydroxy-L-threonine + 2-Oxoglutarate <=> 2-Oxo-3-hydroxy-4-phosphobutanoate + L-Glutamate (R05085, EC 2.6.1.52). Catalysed by phosphoserine aminotransferase: QF092_11350.
(4) O-Phospho-4-hydroxy-L-threonine <=> 2-Amino-3-oxo-4-phosphonooxybutyrate. O-Phospho-4-hydroxy-L-threonine + NAD+ <=> 2-Amino-3-oxo-4-phosphonooxybutyrate + NADH + H+ (R05681, EC 1.1.1.262). Catalysed by 4-hydroxythreonine-4-phosphate dehydrogenase: pdxA (QF092_02815).
(5) 2-Amino-3-oxo-4-phosphonooxybutyrate <=> 3-Amino-2-oxopropyl phosphate. 2-Amino-3-oxo-4-phosphonooxybutyrate <=> 3-Amino-2-oxopropyl phosphate + CO2 (R07406, EC 1.1.1.262). Catalysed by 4-hydroxythreonine-4-phosphate dehydrogenase: pdxA.
(6) 3-Amino-2-oxopropyl phosphate <=> Pyridoxine phosphate. 3-Amino-2-oxopropyl phosphate + 1-Deoxy-D-xylulose 5-phosphate <=> Pyridoxine phosphate + Orthophosphate + 2 H2O (R05838, EC 2.6.99.2). Catalysed by pyridoxine 5-phosphate synthase: QF092_10460.
(7) Pyridoxine phosphate <=> Pyridoxal phosphate. Pyridoxine phosphate + Oxygen <=> Hydrogen peroxide + Pyridoxal phosphate (R00278, EC 1.4.3.5). Catalysed by pyridoxamine 5'-phosphate oxidase: pdxH (QF092_05305).

## Betaine degradation, bacteria, betaine => pyruvate (module M00975, partly present)
(1) Betaine <=> N,N-Dimethylglycine. Reaction R13016.
(2) N,N-Dimethylglycine <=> Sarcosine. N,N-Dimethylglycine + Tetrahydrofolate + Electron-transferring flavoprotein <=> Sarcosine + 5,10-Methylenetetrahydrofolate + Reduced electron-transferring flavoprotein (R01565, EC 1.5.8.4). Catalysed by dimethylglycine dehydrogenase: QF092_02100, QF092_02620, QF092_10265, QF092_15240.
(3) Sarcosine <=> Glycine. Sarcosine + H2O + Oxygen <=> Glycine + Formaldehyde + Hydrogen peroxide (R00610, EC 1.5.3.1). Catalysed by sarcosine oxidase, subunit alpha: QF092_04800; sarcosine oxidase, subunit beta: QF092_04810; sarcosine oxidase, subunit delta: QF092_04805; sarcosine oxidase, subunit gamma: QF092_04795, QF092_08535. Alternatively: Sarcosine + Tetrahydrofolate + Oxygen <=> Glycine + 5,10-Methylenetetrahydrofolate + Hydrogen peroxide (R12967, EC 1.5.3.24). Catalysed by sarcosine oxidase, subunit alpha: QF092_04800; sarcosine oxidase, subunit beta: QF092_04810; sarcosine oxidase, subunit delta: QF092_04805; sarcosine oxidase, subunit gamma: QF092_04795, QF092_08535.
(4) Glycine <=> L-Serine. Reaction R00945 (QF092_11725, glyA), as in step 1 of module M00140.
(5) L-Serine <=> Pyruvate. L-Serine <=> Pyruvate + Ammonia (R00220, EC 4.3.1.17, 4.3.1.19). Catalysed by L-serine dehydratase: QF092_08305; threonine dehydratase: QF092_00680, QF092_07380, ilvA (QF092_13490).

## Methylcitrate cycle (module M00982, partly present)
(1) Oxaloacetate + Propanoyl-CoA <=> 2-Methylcitrate. Reaction R00931.
(2) 2-Methylcitrate <=> 2-Methyl-trans-aconitate. Reaction R11263.
(3) 2-Methyl-trans-aconitate <=> (Z)-But-2-ene-1,2,3-tricarboxylate. Reaction R11264.
Alternative to steps 2-3: 2-Methylcitrate <=> (Z)-But-2-ene-1,2,3-tricarboxylate. 2-Methylcitrate <=> (Z)-But-2-ene-1,2,3-tricarboxylate + H2O (R04424, EC 4.2.1.79). Catalysed by 2-methylcitrate dehydratase: QF092_17785.
(4) (Z)-But-2-ene-1,2,3-tricarboxylate <=> (2S,3R)-3-Hydroxybutane-1,2,3-tricarboxylate. (2S,3R)-3-Hydroxybutane-1,2,3-tricarboxylate <=> (Z)-But-2-ene-1,2,3-tricarboxylate + H2O (R04425, EC 4.2.1.99). Catalysed by aconitate hydratase A / 2-methylisocitrate dehydratase: acnA.
(5) (2S,3R)-3-Hydroxybutane-1,2,3-tricarboxylate <=> Succinate. Reaction R00409.
(6) Succinate <=> Fumarate. Reaction R02164 (sdhA, QF092_08865, sdhC, sdhD), as in step 8 of module M00009.
(7) Fumarate <=> (S)-Malate. Reaction R01082 (fumC), as in step 9 of module M00009.
(8) (S)-Malate <=> Oxaloacetate. Reaction R00342 (mdh), as in step 10 of module M00009.

## Histidine degradation, histidine => N-formiminoglutamate => glutamate (module M00045, partly present)
(1) L-Histidine <=> Urocanate. L-Histidine <=> Urocanate + Ammonia (R01168, EC 4.3.1.3). Catalysed by histidine ammonia-lyase: hutH (QF092_02075).
(2) Urocanate <=> 4-Imidazolone-5-propanoate. 4-Imidazolone-5-propanoate <=> Urocanate + H2O (R02914, EC 4.2.1.49). Catalysed by urocanate hydratase: QF092_02070.
(3) 4-Imidazolone-5-propanoate <=> N-Formimino-L-glutamate. 4-Imidazolone-5-propanoate + H2O <=> N-Formimino-L-glutamate (R02288, EC 3.5.2.7). Catalysed by imidazolonepropionase: hutI (QF092_02080).
(4) N-Formimino-L-glutamate <=> N-Formyl-L-glutamate. N-Formimino-L-glutamate + H2O <=> N-Formyl-L-glutamate + Ammonia (R02286, EC 3.5.3.13). Catalysed by formimidoylglutamate deiminase: QF092_02085.
(5) N-Formyl-L-glutamate <=> L-Glutamate. Reaction R00525.

## GABA (gamma-Aminobutyrate) shunt (module M00027, partly present)
(1) L-Glutamate <=> 4-Aminobutanoate. Reaction R00261.
(2) 4-Aminobutanoate <=> Succinate semialdehyde. 4-Aminobutanoate + 2-Oxoglutarate <=> Succinate semialdehyde + L-Glutamate (R01648, EC 2.6.1.19). Catalysed by 4-aminobutyrate aminotransferase: QF092_07425.
(3) Succinate semialdehyde <=> Succinate. Succinate semialdehyde + NAD+ + H2O <=> Succinate + NADH + H+ (R00713, EC 1.2.1.16). Catalysed by succinate-semialdehyde dehydrogenase / glutarate-semialdehyde dehydrogenase: QF092_11950, QF092_16160, QF092_18960. Alternatively: Succinate semialdehyde + NADP+ + H2O <=> Succinate + NADPH + H+ (R00714, EC 1.2.1.16, 1.2.1.79). Catalysed by succinate-semialdehyde dehydrogenase / glutarate-semialdehyde dehydrogenase: QF092_11950, QF092_16160, QF092_18960.

## Methionine degradation (module M00035, partly present)
(1) L-Methionine <=> S-Adenosyl-L-methionine. Orthophosphate + Diphosphate + S-Adenosyl-L-methionine <=> ATP + L-Methionine + H2O (R00177, EC 2.5.1.6). Catalysed by S-adenosylmethionine synthetase: metK (QF092_16440).
(2) S-Adenosyl-L-methionine <=> S-Adenosyl-L-homocysteine. S-Adenosyl-L-methionine + DNA cytosine <=> S-Adenosyl-L-homocysteine + 5-Methylcytosine in DNA (R04858, EC 2.1.1.37). Catalysed by DNA (cytosine-5)-methyltransferase 1: dcm (QF092_18865).
(3) S-Adenosyl-L-homocysteine <=> L-Homocysteine. S-Adenosyl-L-homocysteine + H2O <=> Adenosine + L-Homocysteine (R00192, EC 3.13.2.1). Catalysed by adenosylhomocysteinase: ahcY (QF092_12855).
(4) L-Serine + L-Homocysteine <=> L-Cystathionine. Reaction R01290.

## CMP-KDO biosynthesis, ribulose-5P => CMP-KDO (module M00063, partly present)
(1) D-Ribulose 5-phosphate <=> D-Arabinose 5-phosphate. D-Arabinose 5-phosphate <=> D-Ribulose 5-phosphate (R01530, EC 5.3.1.13). Catalysed by arabinose-5-phosphate isomerase: QF092_12450.
(2) D-Arabinose 5-phosphate <=> 3-Deoxy-D-manno-octulosonate 8-phosphate. 3-Deoxy-D-manno-octulosonate 8-phosphate + Orthophosphate <=> Phosphoenolpyruvate + D-Arabinose 5-phosphate + H2O (R03254, EC 2.5.1.55). Catalysed by 2-dehydro-3-deoxyphosphooctonate aldolase (KDO 8-P synthase): kdsA (QF092_04390).
(3) 3-Deoxy-D-manno-octulosonate 8-phosphate <=> 3-Deoxy-D-manno-octulosonate. Reaction R03350.
(4) 3-Deoxy-D-manno-octulosonate <=> CMP-3-deoxy-D-manno-octulosonate. CTP + 3-Deoxy-D-manno-octulosonate <=> Diphosphate + CMP-3-deoxy-D-manno-octulosonate (R03351, EC 2.7.7.38). Catalysed by 3-deoxy-manno-octulosonate cytidylyltransferase (CMP-KDO synthetase): QF092_12505.

## Pantothenate biosynthesis, valine/L-aspartate => pantothenate (module M00119, partly present)
(1) L-Valine <=> 3-Methyl-2-oxobutanoic acid. Reaction R01214 (QF092_09640, QF092_12370, QF092_13515), as in step 5 of module M00019.
(2) 3-Methyl-2-oxobutanoic acid <=> 2-Dehydropantoate. 5,10-Methylenetetrahydrofolate + 3-Methyl-2-oxobutanoic acid + H2O <=> Tetrahydrofolate + 2-Dehydropantoate (R01226, EC 2.1.2.11). Catalysed by 3-methyl-2-oxobutanoate hydroxymethyltransferase: QF092_11865, QF092_13625, panB (QF092_14400).
(3) 2-Dehydropantoate <=> (R)-Pantoate. Reaction R02472.
(4) New starting compound: L-Aspartate <=> beta-Alanine. Reaction R00489.
(5) (R)-Pantoate + beta-Alanine <=> Pantothenate. ATP + (R)-Pantoate + beta-Alanine <=> AMP + Diphosphate + Pantothenate (R02473, EC 6.3.2.1). Catalysed by pantoate--beta-alanine ligase: panC (QF092_14405).

## Assimilatory sulfate reduction, sulfate => H2S (module M00176, partly present)
(1) Sulfate <=> Adenylyl sulfate. ATP + Sulfate <=> Diphosphate + Adenylyl sulfate (R00529, EC 2.7.7.4). Catalysed by sulfate adenylyltransferase: QF092_09755.
(2) Adenylyl sulfate <=> 3'-Phosphoadenylyl sulfate. Reaction R00509.
(3) 3'-Phosphoadenylyl sulfate <=> Sulfite. Thioredoxin + 3'-Phosphoadenylyl sulfate <=> Thioredoxin disulfide + Sulfite + Adenosine 3',5'-bisphosphate (R02021, EC 1.8.4.8). Catalysed by phosphoadenosine phosphosulfate reductase: QF092_02270.
(4) Sulfite <=> Hydrogen sulfide. Hydrogen sulfide + 3 NADP+ + 3 H2O <=> Sulfite + 3 NADPH + 3 H+ (R00858, EC 1.8.1.2). Catalysed by sulfite reductase (NADPH) flavoprotein alpha-component: QF092_07215; sulfite reductase (NADPH) hemoprotein beta-component: QF092_02275.

## Isoleucine biosynthesis, pyruvate => 2-oxobutanoate (module M00535, partly present)
(1) Pyruvate <=> (R)-2-Methylmalate. Reaction R07399.
(2) (R)-2-Methylmalate <=> 2-Methylmaleate. (R)-2-Methylmalate <=> 2-Methylmaleate + H2O (R03896, EC 4.2.1.35). Catalysed by 3-isopropylmalate/(R)-2-methylmalate dehydratase large subunit: leuC; 3-isopropylmalate/(R)-2-methylmalate dehydratase small subunit: leuD.
(3) 2-Methylmaleate <=> D-erythro-3-Methylmalate. 2-Methylmaleate + H2O <=> D-erythro-3-Methylmalate (R03898, EC 4.2.1.35). Catalysed by 3-isopropylmalate/(R)-2-methylmalate dehydratase large subunit: leuC; 3-isopropylmalate/(R)-2-methylmalate dehydratase small subunit: leuD.
(4) D-erythro-3-Methylmalate <=> 2-Oxobutanoate. 2-Oxobutanoate + CO2 + NADH + H+ <=> D-erythro-3-Methylmalate + NAD+ (R00994, EC 1.1.1.85). Catalysed by 3-isopropylmalate dehydrogenase: leuB.

## UDP-MurNAc biosynthesis, anhMurNAc => UDP-MurNAc (module M00996, partly present)
(1) 1,6-Anhydro-N-acetyl-beta-muramate <=> N-Acetylmuramic acid 6-phosphate. ATP + 1,6-Anhydro-N-acetyl-beta-muramate + H2O <=> ADP + N-Acetylmuramic acid 6-phosphate (R12755, EC 2.7.1.170). Catalysed by anhydro-N-acetylmuramic acid kinase: QF092_04985.
(2) N-Acetylmuramic acid 6-phosphate <=> N-Acetylmuramate. Reaction R11785.
(3) N-Acetylmuramate <=> N-Acetylmuramic acid alpha-1-phosphate. N-Acetylmuramate + ATP <=> N-Acetylmuramic acid alpha-1-phosphate + ADP (R11024, EC 2.7.1.221). Catalysed by N-acetylmuramate 1-kinase: QF092_12900.
(4) N-Acetylmuramic acid alpha-1-phosphate <=> UDP-N-acetylmuramate. N-Acetylmuramic acid alpha-1-phosphate + UTP <=> UDP-N-acetylmuramate + Diphosphate (R11025, EC 2.7.7.99). Catalysed by N-acetyl-alpha-D-muramate 1-phosphate uridylyltransferase: QF092_12905.

## Dissimilatory nitrate reduction, nitrate => ammonia (module M00530, partly present)
(1) Nitrate <=> Nitrite. Nitrite + Acceptor + H2O <=> Nitrate + Reduced acceptor (R00798, EC 1.7.99.-). Catalysed by nitrate reductase / nitrite oxidoreductase, alpha subunit: QF092_19140; nitrate reductase / nitrite oxidoreductase, beta subunit: narH (QF092_19135); nitrate reductase gamma subunit: narI (QF092_19125). Alternatively: Nitrate + Hydroquinone <=> Nitrite + Quinone + H2O (R09497, EC 1.7.5.1). Catalysed by nitrate reductase / nitrite oxidoreductase, alpha subunit: QF092_19140; nitrate reductase / nitrite oxidoreductase, beta subunit: narH; nitrate reductase gamma subunit: narI.
(2) Nitrite <=> Ammonia. Reaction R00787 or R05712.
